blankName (QuantitativeBiology/ai-hackathon-humangem): Phenylalanine metabolism
Organism: Homo sapiens
6 reactions and 3 genes.

1. Phenylalanine Transaminase, Mitochondrial (MAR01616), EC 2.6.1.58
   AKG + phenylalanine <=> glutamate + phenylpyruvate  (mitochondria)
   Genes: GOT2 or TAT
   MetaNetX MNXR102631

2. Formation of Phenyl-Lactate (MAR09936), EC 1.1.1.28
   NAD+ + Phenyllactate <=> H+ + NADH + phenylpyruvate  (cytosol)

3. Hydroxylation of 3- (3-Hydroxyphenyl)Propionate (MAR09971), EC 3.1.1.4
   H+ + NADPH + O2 + 3-(3-Hydroxy-Phenyl)Propionate => H2O + NADP+ + 3-(3-Hydroxy-Phenyl)Propionate Hydroxy Derivative  (cytosol)
   Evidence: PMID 11375750

4. Glucuronidation of 3- (3-Hydroxyphenyl)Propionate Hydroxy Derivative (MAR10443)
   UDP-glucuronate + 3-(3-Hydroxy-Phenyl)Propionate Hydroxy Derivative => H+ + UDP + 3-(3-Hydroxy-Phenyl)Propionate Hydroxy Derivative Glucuronide  (cytosol)
   Evidence: PMID 11375750

5. Phenylacetate Coenzyme A Ligase, Mitochondrial (MAR11295)
   ATP + CoA + phenylacetate => AMP + PPi + phenylacetyl-CoA  (mitochondria)

6. Glycine-N-Acetyltransferase (MAR10459)
   glycine + phenylacetyl-CoA <=> CoA + H+ + phenylacetylglycine  (mitochondria)
   Genes: GLYAT
   Evidence: PMID 18854818, 21591676
   Rhea 27853, 27850; MetaNetX MNXR102612

Genes: GOT2, TAT, GLYAT